Gut microbiome atlas model msp_0011: Glutathione metabolism
Organism: Bacteroides thetaiotaomicron (metagenomic species pangenome msp_0011)
8 reactions.
The model file names no subsystems; reactions are grouped by the subsystem or pathway that their identifiers have in BiGG, VMH, KEGG or MetaCyc, so a group may be only a fragment of its pathway.

1. Isocitrate:NADP+ oxidoreductase (decarboxylating) (rxn00198), EC 1.1.1.42
   NADP + Isocitrate → NADPH + CO2 + 2-Oxoglutarate  (cytosol)

2. membrane alanyl aminopeptidase (rxn00650), EC 3.4.11.2, 3.4.11.1, 3.4.11.23, 3.4.13.3
   H2O + Cys-Gly ⇌ Glycine + L-Cysteine  (cytosol)

3. gamma-L-Glutamyl-L-cysteine:glycine ligase (ADP-forming) (rxn00351), EC 6.3.2.3
   ATP + Glycine + gamma-Glutamylcysteine → ADP + Phosphate + GSH + H+  (cytosol)

4. Glutathione:hydrogen-peroxide oxidoreductase (rxn00205), EC 1.11.1.9
   H2O2 + 2 GSH → 2 H2O + Oxidized glutathione  (cytosol)

5. glutathione:NADP+ oxidoreductase (rxn00086), EC 1.6.4.2, 1.8.1.7
   NADPH + H+ + Oxidized glutathione → NADP + 2 GSH  (cytosol)

6. L-Glutamate:L-cysteine gamma-ligase (ADP-forming) (rxn00646), EC 6.3.2.2
   ATP + L-Glutamate + L-Cysteine → ADP + Phosphate + H+ + gamma-Glutamylcysteine  (cytosol)

7. 2'-deoxyribonucleoside-diphosphate:tryparedoxin-disulfide (rxn12053), EC 1.17.4.1
   H2O + 2'-Deoxyribonucleoside diphosphate + Tryparedoxin disulfide → 2 H+ + Ribonucleoside diphosphate + Tryparedoxin  (cytosol)

8. 2'-deoxyribonucleoside-diphosphate:trypanothione-disulfide (rxn12054), EC 1.17.4.1
   TSH + Ribonucleoside diphosphate → H2O + TSST + 2'-Deoxyribonucleoside diphosphate  (cytosol)